Phenylalanine metabolism in Staphylococcus aureus subsp aureus CIG1500
Subsystem of AGORA2 Staphylococcus aureus subsp aureus CIG1500, a genome-scale metabolic model of Staphylococcus aureus subsp aureus CIG1500, version 2.01. It holds 11 reactions and 11 genes.

1. 3-deoxy-D-arabino-heptulosonate 7-phosphate synthetase (DDPA), EC 4.1.2.15
   D-Erythrose 4-phosphate + H2O + Phosphoenolpyruvate => 2-Dehydro-3-deoxy-D-arabino-heptonate 7-phosphate + phosphate  (cytosol)
   Genes: unknown genes and DH58_RS17405

2. 3-dehydroquinate synthase (DHQS), EC 4.2.3.4
   2-Dehydro-3-deoxy-D-arabino-heptonate 7-phosphate => 3-Dehydroquinate + phosphate  (cytosol)
   Genes: DH58_RS15650

3. 3-dehydroquinate dehydratase, irreversible (DHQTi), EC 4.2.1.10
   3-Dehydroquinate => 3-Dehydroshikimate + H2O  (cytosol)
   Genes: DH58_RS11930

4. shikimate dehydrogenase (SHK3Dr), EC 1.1.1.25
   3-Dehydroshikimate + H+ + NADPH <=> NADP+ + Shikimate  (cytosol)
   Genes: DH58_RS16625

5. shikimate kinase (SHKK), EC 2.7.1.71
   ATP + Shikimate => ADP + H+ + Shikimate 5-phosphate  (cytosol)
   Genes: 931437.3.2413_1.peg

6. 3-phosphoshikimate 1-carboxyvinyltransferase (PSCVT), EC 2.5.1.19
   Phosphoenolpyruvate + Shikimate 5-phosphate <=> 5-O-(1-Carboxyvinyl)-3-phosphoshikimate + phosphate  (cytosol)
   Genes: 931437.3.2274_6.peg

7. chorismate synthase (CHORS), EC 4.2.3.5
   5-O-(1-Carboxyvinyl)-3-phosphoshikimate => chorismate + phosphate  (cytosol)
   Genes: 931437.3.2276.peg

8. chorismate mutase (CHORM), EC 5.4.99.5
   chorismate => Prephenate  (cytosol)
   Genes: 931437.3.2617_10.peg

9. L-arogenate:2-oxoglutarate aminotransferase (LARGNAT), EC 2.6.1.57
   L-Arogenate + Oxaloacetate <=> L-aspartate + Prephenate  (cytosol)
   Genes: 931437.3.1475_17.peg or 931437.3.1776_21.peg

10. prephenate dehydratase (PPNDH), EC 4.2.1.51
   H+ + Prephenate => CO2 + H2O + keto-phenylpyruvate  (cytosol)
   Genes: 931437.3.1797_13.peg

11. Phenylalanine Transaminase (PHETA1), EC 2.6.1.1, 2.6.1.42, 2.6.1.5, 2.6.1.57, 2.6.1.58, 2.6.1.9
   2-Oxoglutarate + L-phenylalanine <=> L-glutamate + keto-phenylpyruvate  (cytosol)
   Genes: 931437.3.1475_17.peg or 931437.3.1776_21.peg